Nitrogen metabolism - Limnohabitans sp. TEGF004
KEGG pathway limt00910
Organism: Limnohabitans sp. TEGF004 (Prokaryotes > Bacteria > Betaproteobacteria > Limnohabitans)
Derived from the reference map by orthology, which does not show that the pathway is active here.
Only part of this genome's gene assignments is listed here.
Class: Metabolism > Energy metabolism

Reactions
- Nitrate <=> Nitrite. Nitrite + Acceptor + H2O <=> Nitrate + Reduced acceptor (R00798, EC 1.7.99.-). Catalysed by assimilatory nitrate reductase catalytic subunit: LTEGF4_08450.
- Ammonia => L-Glutamine. ATP + L-Glutamate + Ammonia <=> ADP + Orthophosphate + L-Glutamine (R00253, EC 6.3.1.2). Catalysed by glutamine synthetase: glnA (LTEGF4_15940).
- L-Glutamate <=> Ammonia. L-Glutamate + NAD+ + H2O <=> 2-Oxoglutarate + Ammonia + NADH + H+ (R00243, EC 1.4.1.3). Catalysed by glutamate dehydrogenase (NAD(P)+): gdhA (LTEGF4_05750).
- L-Glutamate <=> Ammonia. L-Glutamate + NADP+ + H2O <=> 2-Oxoglutarate + Ammonia + NADPH + H+ (R00248, EC 1.4.1.13, 1.4.1.3). Catalysed by glutamate dehydrogenase (NAD(P)+): gdhA; glutamate synthase (NADPH) large chain: gltB (LTEGF4_22480); glutamate synthase (NADPH) small chain: gltD (LTEGF4_22470).
- L-Glutamine => L-Glutamate. 2 L-Glutamate + NADP+ <=> L-Glutamine + 2-Oxoglutarate + NADPH + H+ (R00114, EC 1.4.1.13). Catalysed by glutamate synthase (NADPH) large chain: gltB; glutamate synthase (NADPH) small chain: gltD.
- CO2 => HCO3-. HCO3- + H+ <=> CO2 + H2O (R10092, EC 4.2.1.1). Catalysed by carbonic anhydrase: LTEGF4_04080.
- HCO3- + Cyanate => Carbamate. Cyanate + H+ + HCO3- <=> CO2 + Carbamate (R03546, EC 4.2.1.104). Catalysed by cyanate lyase: cynS (LTEGF4_08430).

Modules complete in this genome
- Assimilatory nitrate reduction, nitrate => ammonia (M00531)
